Transport, extracellular in Bacillus amyloliquefaciens DSM7 (part 1 of 2)
Subsystem of AGORA 1.03 Bacillus amyloliquefaciens DSM7, a genome-scale metabolic model of Bacillus amyloliquefaciens DSM7. It holds 201 reactions and 176 genes.

1. 1,2 diacylglycerol transport (extracellular to cytoplasm, n-C18:0)
   1,2-Diacyl-sn-glycerol (dioctadecanoyl, n-C18:0) [extracellular space] => 1,2-Diacyl-sn-glycerol (dioctadecanoyl, n-C18:0) [cytosol]

2. 1,5-Diaminopentane (cadaverine) export
   1,5-Diaminopentane [cytosol] => 1,5-Diaminopentane [extracellular space]

3. meso-2,6-Diaminoheptanedioate transport via proton symport, reversible
   meso-2,6-Diaminoheptanedioate [extracellular space] + H+ [extracellular space] <=> meso-2,6-Diaminoheptanedioate [cytosol] + H+ [cytosol]

4. 3-Hydroxyphenylacetate transport in via proton symport reversible
   3-Hydroxyphenylacetate [extracellular space] + H+ [extracellular space] <=> 3-Hydroxyphenylacetate [cytosol] + H+ [cytosol]

5. (3,4-dihydroxyphenyl)acetate transport in via proton symport reversible
   (3,4-dihydroxyphenyl)acetate [extracellular space] + H+ [extracellular space] <=> (3,4-dihydroxyphenyl)acetate [cytosol] + H+ [cytosol]

6. 3-Methyl-2-oxopentanoate transport via proton symport reversible
   3-methyl-2-oxopentanoate [extracellular space] + H+ [extracellular space] <=> 3-methyl-2-oxopentanoate [cytosol] + H+ [cytosol]

7. 4-aminobenzoic acid transport via proton symport
   4-Aminobenzoate [extracellular space] + H+ [extracellular space] => 4-Aminobenzoate [cytosol] + H+ [cytosol]

8. 4-Hydroxybenzoate transport via proton symport
   4-hydroxybenzoate [extracellular space] + H+ [extracellular space] <=> 4-hydroxybenzoate [cytosol] + H+ [cytosol]

9. Transport of 4-Aminobutyrate  via Proton Symport, Reversible
   4-Aminobutanoate [extracellular space] + H+ [extracellular space] <=> 4-Aminobutanoate [cytosol] + H+ [cytosol]
   Genes: g.2986.peg.3714

10. Acetaldehyde Reversible Transport
   acetaldehyde [extracellular space] <=> acetaldehyde [cytosol]

11. N-Acetyl-D-glucosamine transport via PEP:Pyr PTS
   N-acetyl-D-glucosamine [extracellular space] + Phosphoenolpyruvate [cytosol] => N-acetyl-D-glucosamine 6-phosphate(2-) [cytosol] + pyruvate [cytosol]
   Genes: (g.2986.peg.3354) and (g.2986.peg.9) and (g.2986.peg.3354) and (g.2986.peg.192)

12. R acetoin diffusion
   (R)-Acetoin [extracellular space] <=> (R)-Acetoin [cytosol]

13. Acetate Reversible Transport via Proton Symport
   acetate [extracellular space] + H+ [extracellular space] <=> acetate [cytosol] + H+ [cytosol]

14. Adenosine Transport Cnt3
   Adenosine [extracellular space] + H+ [extracellular space] <=> Adenosine [cytosol] + H+ [cytosol]
   Genes: g.2986.peg.3112 or g.2986.peg.3201 or g.2986.peg.3124 or g.2986.peg.2581

15. Adenosylcobalamin transport via ABC system
   Adenosylcobalamin [extracellular space] + ATP [cytosol] + H2O [cytosol] => Adenosylcobalamin [cytosol] + ADP [cytosol] + H+ [cytosol] + phosphate [cytosol]
   Genes: (g.2986.peg.2955) and (g.2986.peg.2916)

16. 2-oxoglutarate reversible transport via symport
   2-Oxoglutarate [extracellular space] + H+ [extracellular space] <=> 2-Oxoglutarate [cytosol] + H+ [cytosol]
   Genes: ((g.2986.peg.3020)) or ((g.2986.peg.1843))

17. L-alanyl-L-aspartate transport via ABC system
   L-alanyl-L-aspartate [extracellular space] + ATP [cytosol] + H2O [cytosol] => ADP [cytosol] + L-alanyl-L-aspartate [cytosol] + H+ [cytosol] + phosphate [cytosol]
   Genes: ((g.2986.peg.989 or g.2986.peg.170 or g.2986.peg.258 or g.2986.peg.495)) or ((g.2986.peg.645 or g.2986.peg.129 or g.2986.peg.762)) or ((g.2986.peg.286 or g.2986.peg.929 or g.2986.peg.573 or g.2986.peg.203)) or ((g.2986.peg.88 or g.2986.peg.681 or g.2986.peg.485 or g.2986.peg.947))

18. L-alanyl-L-glutamine transport via ABC system
   L-alanyl-L-glutamine [extracellular space] + ATP [cytosol] + H2O [cytosol] => ADP [cytosol] + L-alanyl-L-glutamine [cytosol] + H+ [cytosol] + phosphate [cytosol]
   Genes: ((g.2986.peg.495 or g.2986.peg.170 or g.2986.peg.258 or g.2986.peg.989)) or ((g.2986.peg.645 or g.2986.peg.129 or g.2986.peg.762)) or ((g.2986.peg.286 or g.2986.peg.929 or g.2986.peg.573 or g.2986.peg.203)) or ((g.2986.peg.681 or g.2986.peg.88 or g.2986.peg.947 or g.2986.peg.485))

19. L-alanyl-L-glutamate transport via ABC system
   L-alanyl-L-glutamate [extracellular space] + ATP [cytosol] + H2O [cytosol] => ADP [cytosol] + L-alanyl-L-glutamate [cytosol] + H+ [cytosol] + phosphate [cytosol]
   Genes: ((g.2986.peg.170 or g.2986.peg.258 or g.2986.peg.989 or g.2986.peg.495)) or ((g.2986.peg.645 or g.2986.peg.129 or g.2986.peg.762)) or ((g.2986.peg.203 or g.2986.peg.573 or g.2986.peg.929 or g.2986.peg.286)) or ((g.2986.peg.88 or g.2986.peg.681 or g.2986.peg.485 or g.2986.peg.947))

20. L-alanylglycine transport via ABC system
   L-alanylglycine [extracellular space] + ATP [cytosol] + H2O [cytosol] => ADP [cytosol] + L-alanylglycine [cytosol] + H+ [cytosol] + phosphate [cytosol]
   Genes: ((g.2986.peg.495 or g.2986.peg.989 or g.2986.peg.170 or g.2986.peg.258)) or ((g.2986.peg.129 or g.2986.peg.645 or g.2986.peg.762)) or ((g.2986.peg.929 or g.2986.peg.573 or g.2986.peg.286 or g.2986.peg.203)) or ((g.2986.peg.485 or g.2986.peg.947 or g.2986.peg.681 or g.2986.peg.88))

21. L-alanyl-L-histidine transport via ABC system
   L-alanyl-L-histidine [extracellular space] + ATP [cytosol] + H2O [cytosol] => ADP [cytosol] + L-alanyl-L-histidine [cytosol] + H+ [cytosol] + phosphate [cytosol]
   Genes: ((g.2986.peg.989 or g.2986.peg.170 or g.2986.peg.258 or g.2986.peg.495)) or ((g.2986.peg.762 or g.2986.peg.645 or g.2986.peg.129)) or ((g.2986.peg.929 or g.2986.peg.573 or g.2986.peg.286 or g.2986.peg.203)) or ((g.2986.peg.947 or g.2986.peg.485 or g.2986.peg.88 or g.2986.peg.681))

22. L-alanyl-L-leucine transport via ABC system
   L-alanyl-L-leucine [extracellular space] + ATP [cytosol] + H2O [cytosol] => ADP [cytosol] + L-alanyl-L-leucine [cytosol] + H+ [cytosol] + phosphate [cytosol]
   Genes: ((g.2986.peg.258 or g.2986.peg.170 or g.2986.peg.989 or g.2986.peg.495)) or ((g.2986.peg.645 or g.2986.peg.129 or g.2986.peg.762)) or ((g.2986.peg.573 or g.2986.peg.929 or g.2986.peg.286 or g.2986.peg.203)) or ((g.2986.peg.485 or g.2986.peg.947 or g.2986.peg.681 or g.2986.peg.88))

23. L-alanyl-L-threonine transport via ABC system
   L-alanyl-L-threonine [extracellular space] + ATP [cytosol] + H2O [cytosol] => ADP [cytosol] + L-alanyl-L-threonine [cytosol] + H+ [cytosol] + phosphate [cytosol]
   Genes: ((g.2986.peg.989 or g.2986.peg.258 or g.2986.peg.170 or g.2986.peg.495)) or ((g.2986.peg.645 or g.2986.peg.129 or g.2986.peg.762)) or ((g.2986.peg.573 or g.2986.peg.929 or g.2986.peg.286 or g.2986.peg.203)) or ((g.2986.peg.681 or g.2986.peg.88 or g.2986.peg.947 or g.2986.peg.485))

24. L-Alanine Reversible Transport via Proton Symport
   L-alanine [extracellular space] + H+ [extracellular space] <=> L-alanine [cytosol] + H+ [cytosol]

25. Allatoin transport in via proton symport
   Allantoin [extracellular space] + H+ [extracellular space] <=> Allantoin [cytosol] + H+ [cytosol]
   Genes: g.2986.peg.3933 or g.2986.peg.3664

26. arbutin transport via PEP:Pyr PTS
   Arbutin [extracellular space] + Phosphoenolpyruvate [cytosol] => Arbutin 6-phosphate [cytosol] + pyruvate [cytosol]
   Genes: (g.2986.peg.192) and (g.2986.peg.3651) and (g.2986.peg.3651) and (g.2986.peg.9) and (g.2986.peg.3651)

27. L-arabinose transport via ABC system, EC 3.6.3.17
   L-arabinose [extracellular space] + ATP [cytosol] + H2O [cytosol] => ADP [cytosol] + L-arabinose [cytosol] + H+ [cytosol] + phosphate [cytosol]
   Genes: ((g.2986.peg.2553) and (g.2986.peg.2460) and (g.2986.peg.2643)) or ((g.2986.peg.3246 or g.2986.peg.2212)) or ((g.2986.peg.2204) and (g.2986.peg.2414))

28. L-arabinose transport via proton symport
   L-arabinose [extracellular space] + H+ [extracellular space] <=> L-arabinose [cytosol] + H+ [cytosol]
   Genes: g.2986.peg.2339 or g.2986.peg.2530

29. L arginine transport in via proton symport
   L-argininium(1+) [extracellular space] + H+ [extracellular space] => L-argininium(1+) [cytosol] + H+ [cytosol]
   Genes: g.2986.peg.1993 or g.2986.peg.3717

30. Y+Lat2 Utilized Transport
   L-argininium(1+) [extracellular space] + Ornithine [cytosol] <=> L-argininium(1+) [cytosol] + Ornithine [extracellular space]
   Genes: g.2986.peg.2290

31. arsenobetaine transport in via ABC system
   Arsenobetaine [extracellular space] + ATP [cytosol] + H2O [cytosol] => ADP [cytosol] + Arsenobetaine [cytosol] + H+ [cytosol] + phosphate [cytosol]
   Genes: (g.2986.peg.2106) and (g.2986.peg.2143) and (g.2986.peg.2951)

32. arsenobetaine transport in via proton symport
   Arsenobetaine [extracellular space] + H+ [extracellular space] <=> Arsenobetaine [cytosol] + H+ [cytosol]
   Genes: g.2986.peg.2840

33. L-asparagine reversible transport via proton symport
   L-asparagine [extracellular space] + H+ [extracellular space] <=> L-asparagine [cytosol] + H+ [cytosol]

34. arsenite transport via diffusion
   arsenite [extracellular space] <=> arsenite [cytosol]
   Genes: g.2986.peg.3316 or g.2986.peg.2118

35. Arsenate transport via permease
   arsenate [extracellular space] <=> arsenate [cytosol]
   Genes: g.2986.peg.2118 or g.2986.peg.3316

36. L-aspartate reversible transport via proton symport
   L-aspartate(1-) [extracellular space] + H+ [extracellular space] <=> L-aspartate(1-) [cytosol] + H+ [cytosol]
   Genes: g.2986.peg.1876

37. Biotin transport via ABC system
   ATP [cytosol] + Biotin [extracellular space] + H2O [cytosol] => ADP [cytosol] + Biotin [cytosol] + H+ [cytosol] + phosphate [cytosol]
   Genes: g.2986.peg.2846 or g.2986.peg.729

38. butanesulfonate transport via ABC system
   ATP [cytosol] + butanesulfonate [extracellular space] + H2O [cytosol] => ADP [cytosol] + butanesulfonate [cytosol] + H+ [cytosol] + phosphate [cytosol]
   Genes: (g.2986.peg.951) and (g.2986.peg.102) and (g.2986.peg.145)

39. Butyrate transport via proton symport
   butyrate [extracellular space] + H+ [extracellular space] => butyrate [cytosol] + H+ [cytosol]

40. Calcium transport via proton antiport, irreversible
   calcium(2+) [extracellular space] + H+ [cytosol] => calcium(2+) [cytosol] + H+ [extracellular space]
   Genes: g.2986.peg.4057

41. Cob(1)alamin transport via ABC system, EC 3.6.3.33
   ATP [cytosol] + Cob(I)alamin [extracellular space] + H2O [cytosol] => ADP [cytosol] + Cob(I)alamin [cytosol] + H+ [cytosol] + phosphate [cytosol]
   Genes: (g.2986.peg.2916) and (g.2986.peg.2955)

42. Cob(II)alamin transport via ABC system
   ATP [cytosol] + Cob(II)alamin [extracellular space] + H2O [cytosol] => ADP [cytosol] + Cob(II)alamin [cytosol] + H+ [cytosol] + phosphate [cytosol]
   Genes: (g.2986.peg.2955) and (g.2986.peg.2916)

43. cadmium transport out via ABC system, EC 3.6.3.3, 3.6.3.46
   ATP [cytosol] + Cadmium [cytosol] + H2O [cytosol] => ADP [cytosol] + Cadmium [extracellular space] + H+ [cytosol] + phosphate [cytosol]
   Genes: g.2986.peg.2607 or g.2986.peg.558 or g.2986.peg.2009

44. cadmium transport out via antiport, reversible
   Cadmium [cytosol] + H+ [extracellular space] + potassium [extracellular space] <=> Cadmium [extracellular space] + H+ [cytosol] + potassium [cytosol]
   Genes: g.2986.peg.3340

45. potassium transport via uniport reversible (facilitated diffusion)
   potassium [extracellular space] <=> potassium [cytosol]
   Genes: g.2986.peg.970 or g.2986.peg.4135

46. potassium proton antiporter irreversible
   H+ [extracellular space] + potassium [cytosol] => H+ [cytosol] + potassium [extracellular space]
   Genes: ((g.2986.peg.557)) or ((g.2986.peg.534 or g.2986.peg.2587))

47. Zinc transport out via antiport
   H+ [extracellular space] + potassium [extracellular space] + Zinc [cytosol] <=> H+ [cytosol] + potassium [cytosol] + Zinc [extracellular space]
   Genes: g.2986.peg.3340

48. zinc transport via ABC system, EC 3.6.3.5
   ATP [cytosol] + H2O [cytosol] + Zinc [extracellular space] => ADP [cytosol] + H+ [cytosol] + phosphate [cytosol] + Zinc [cytosol]
   Genes: (g.2986.peg.2047) and (g.2986.peg.1931) and (g.2986.peg.2945)

49. cellobiose transport via PEPPyr PTS
   cellobiose [extracellular space] + Phosphoenolpyruvate [cytosol] => 6-Phospho-beta-D-glucosyl-(1,4)-D-glucose [cytosol] + pyruvate [cytosol]
   Genes: ((g.2986.peg.3563 or g.2986.peg.3840) and (g.2986.peg.3193 or g.2986.peg.3613 or g.2986.peg.3887)) or ((g.2986.peg.3665 or g.2986.peg.3179))

50. L-cysteinylglycine transport via ABC system
   ATP [cytosol] + L-cysteinylglycine [extracellular space] + H2O [cytosol] => ADP [cytosol] + L-cysteinylglycine [cytosol] + H+ [cytosol] + phosphate [cytosol]
   Genes: ((g.2986.peg.495 or g.2986.peg.170 or g.2986.peg.258 or g.2986.peg.989)) or ((g.2986.peg.762 or g.2986.peg.645 or g.2986.peg.129)) or ((g.2986.peg.286 or g.2986.peg.573 or g.2986.peg.929 or g.2986.peg.203)) or ((g.2986.peg.681 or g.2986.peg.88 or g.2986.peg.485 or g.2986.peg.947))

51. choline transport via ABC system
   ATP [cytosol] + Choline [extracellular space] + H2O [cytosol] => ADP [cytosol] + Choline [cytosol] + H+ [cytosol] + phosphate [cytosol]
   Genes: (g.2986.peg.2215 or g.2986.peg.2113) and (g.2986.peg.2686 or g.2986.peg.2984) and (g.2986.peg.2991 or g.2986.peg.2565) and (g.2986.peg.2323 or g.2986.peg.2355)

52. Choline ABC transport
   ATP [cytosol] + Choline sulfate [extracellular space] + H2O [cytosol] => ADP [cytosol] + Choline sulfate [cytosol] + H+ [cytosol] + phosphate [cytosol]
   Genes: (g.2986.peg.2686 or g.2986.peg.2984) and (g.2986.peg.2991 or g.2986.peg.2565) and (g.2986.peg.2323 or g.2986.peg.2355) and (g.2986.peg.2215 or g.2986.peg.2113)

53. citrate-ca2[c]:H+ symporter irreversible
   calcium(2+) [extracellular space] + Citrate [extracellular space] + H+ [extracellular space] => calcium(2+) [cytosol] + Citrate [cytosol] + H+ [cytosol]
   Genes: g.2986.peg.3312

54. citrate transport in via proton symport
   Citrate [extracellular space] + H+ [extracellular space] => Citrate [cytosol] + H+ [cytosol]

55. CO2 Transporter via Diffusion
   CO2 [extracellular space] <=> CO2 [cytosol]
   Genes: unknown gene

56. cobalt transport in/out via permease (no H+)
   Co2+ [cytosol] <=> Co2+ [extracellular space]
   Genes: g.2986.peg.4148

57. L-carnitine transport via ABC system
   ATP [cytosol] + L-Carnitine [extracellular space] + H2O [cytosol] => ADP [cytosol] + L-Carnitine [cytosol] + H+ [cytosol] + phosphate [cytosol]
   Genes: (g.2986.peg.2686 or g.2986.peg.2984) and (g.2986.peg.2323 or g.2986.peg.2355) and (g.2986.peg.2991 or g.2986.peg.2565) and (g.2986.peg.2113 or g.2986.peg.2215)

58. chromate transport out via proton antiport
   chromate [cytosol] + H+ [extracellular space] <=> chromate [extracellular space] + H+ [cytosol]
   Genes: g.2986.peg.3386 or g.2986.peg.3833

59. cytosine transport in via proton symport
   cytosine [extracellular space] + H+ [extracellular space] => cytosine [cytosol] + H+ [cytosol]
   Genes: g.2986.peg.3664 or g.2986.peg.3933

60. Crotono-betaine ABC transport
   ATP [cytosol] + crotonobetaine [extracellular space] + H2O [cytosol] => ADP [cytosol] + crotonobetaine [cytosol] + H+ [cytosol] + phosphate [cytosol]
   Genes: (g.2986.peg.2951) and (g.2986.peg.2106) and (g.2986.peg.2143)

61. L-cysteine reversible transport via proton symport
   L-cysteine [extracellular space] + H+ [extracellular space] <=> L-cysteine [cytosol] + H+ [cytosol]

62. Cytidine Transport in via Proton Symport, Reversible
   Cytidine [extracellular space] + H+ [extracellular space] <=> Cytidine [cytosol] + H+ [cytosol]
   Genes: g.2986.peg.3201 or g.2986.peg.3124 or g.2986.peg.3112 or g.2986.peg.2581

63. deoxyadenosine transport in via proton symport reversible
   2-deoxyadenosine [extracellular space] + H+ [extracellular space] <=> 2-deoxyadenosine [cytosol] + H+ [cytosol]
   Genes: g.2986.peg.3112 or g.2986.peg.3124 or g.2986.peg.3201 or g.2986.peg.2581

64. D-Alanine Transport via Proton Symport
   D-alanine [extracellular space] + H+ [extracellular space] <=> D-alanine [cytosol] + H+ [cytosol]
   Genes: ((g.2986.peg.3213 or g.2986.peg.2616)) or ((g.2986.peg.3213 or g.2986.peg.2616))

65. deoxycytidine transport in via proton symport reversible
   Deoxycytidine [extracellular space] + H+ [extracellular space] <=> Deoxycytidine [cytosol] + H+ [cytosol]
   Genes: g.2986.peg.2581 or g.2986.peg.3124 or g.2986.peg.3201 or g.2986.peg.3112

66. deoxyguanosine transport in via proton symport
   Deoxyguanosine [extracellular space] + H+ [extracellular space] => Deoxyguanosine [cytosol] + H+ [cytosol]
   Genes: g.2986.peg.2581 or g.2986.peg.3201 or g.2986.peg.3124 or g.2986.peg.3112

67. deoxyinosine transport in via proton symport
   Deoxyinosine [extracellular space] + H+ [extracellular space] => Deoxyinosine [cytosol] + H+ [cytosol]
   Genes: g.2986.peg.3201 or g.2986.peg.3124 or g.2986.peg.3112 or g.2986.peg.2581

68. Deoxyribose transport via ABC system
   ATP [cytosol] + 2-deoxy-D-ribose [extracellular space] + H2O [cytosol] => ADP [cytosol] + 2-deoxy-D-ribose [cytosol] + H+ [cytosol] + phosphate [cytosol]
   Genes: (g.2986.peg.2606) and (g.2986.peg.2822) and (g.2986.peg.2746) and (g.2986.peg.2302)

69. d_Serine transport via proton symport
   H+ [extracellular space] + D-serine [extracellular space] <=> H+ [cytosol] + D-serine [cytosol]
   Genes: g.2986.peg.2616 or g.2986.peg.3213

70. deoxyuridine transport in via proton symport
   Deoxyuridine [extracellular space] + H+ [extracellular space] => Deoxyuridine [cytosol] + H+ [cytosol]
   Genes: g.2986.peg.3124 or g.2986.peg.3201 or g.2986.peg.3112 or g.2986.peg.2581

71. ethanesulfonate transport via ABC system
   ATP [cytosol] + ethanesulfonate [extracellular space] + H2O [cytosol] => ADP [cytosol] + ethanesulfonate [cytosol] + H+ [cytosol] + phosphate [cytosol]
   Genes: (g.2986.peg.951) and (g.2986.peg.102) and (g.2986.peg.145)

72. Ethanol Reversible Transport
   ethanol [extracellular space] <=> ethanol [cytosol]

73. iron (II) transport via ABC system
   ATP [cytosol] + Fe2+ [extracellular space] + H2O [cytosol] => ADP [cytosol] + Fe2+ [cytosol] + H+ [cytosol] + phosphate [cytosol]

74. Fe2 NAD oxidoreductase
   2 Fe2+ + H+ + NAD+ <=> 2 Fe3+ + NADH  (cytosol)
   Genes: g.2986.peg.2201 or g.2986.peg.2275

75. iron (III) transport via ABC system, EC 3.6.3.30
   ATP [cytosol] + Fe3+ [extracellular space] + H2O [cytosol] => ADP [cytosol] + Fe3+ [cytosol] + H+ [cytosol] + phosphate [cytosol]
   Genes: unknown gene

76. iron III transport
   Fe3+ [extracellular space] => Fe3+ [cytosol]
   Genes: (g.2986.peg.3939) and (g.2986.peg.3395)

77. Ferrichrome transport via ABC module
   ATP [cytosol] + Ferrichrome [extracellular space] + H2O [cytosol] => ADP [cytosol] + Ferrichrome [cytosol] + H+ [cytosol] + phosphate [cytosol]
   Genes: ((g.2986.peg.3296) and (g.2986.peg.3508) and (g.2986.peg.3281 or g.2986.peg.3412)) or ((g.2986.peg.3707)) or ((g.2986.peg.579))

78. formate transport in via proton symport
   Formate [extracellular space] + H+ [extracellular space] <=> Formate [cytosol] + H+ [cytosol]
   Genes: g.2986.peg.1901

79. D-fructose transport via PEP:Pyr PTS
   D-Fructose [extracellular space] + Phosphoenolpyruvate [cytosol] => D-Fructose 1-phosphate [cytosol] + pyruvate [cytosol]
   Genes: (g.2986.peg.9) and (g.2986.peg.192) and (g.2986.peg.499) and (g.2986.peg.499) and (g.2986.peg.499)

80. fumarate reversible transport via symport
   Fumarate [extracellular space] + H+ [extracellular space] <=> Fumarate [cytosol] + H+ [cytosol]
   Genes: g.2986.peg.3076 or g.2986.peg.3710

81. D-galactonate transport via proton symport, reversible
   D-Galactonate [extracellular space] + H+ [extracellular space] <=> D-Galactonate [cytosol] + H+ [cytosol]
   Genes: g.2986.peg.2266

82. Galactitol transport via PEP:Pyr PTS
   galactitol [extracellular space] + Phosphoenolpyruvate [cytosol] => Galactitol 1-phosphate [cytosol] + pyruvate [cytosol]
   Genes: (g.2986.peg.9) and (g.2986.peg.192)

83. D-Galactose Transport via Proton Symport
   D-Galactose [extracellular space] + 2 H+ [extracellular space] <=> D-Galactose [cytosol] + 2 H+ [cytosol]
   Genes: g.2986.peg.2339 or g.2986.peg.2530

84. D-glucosamine transport via PEP:Pyr PTS
   D-Glucosamine [extracellular space] + Phosphoenolpyruvate [cytosol] => D-Glucosamine 6-phosphate [cytosol] + pyruvate [cytosol]
   Genes: (g.2986.peg.192) and (g.2986.peg.9)

85. gbbtn[c] ABC transport
   ATP [cytosol] + gamma-butyrobetaine [extracellular space] + H2O [cytosol] => ADP [cytosol] + gamma-butyrobetaine [cytosol] + H+ [cytosol] + phosphate [cytosol]
   Genes: (g.2986.peg.2951) and (g.2986.peg.2106) and (g.2986.peg.2143)

86. Glycoaldehydye reversible transport
   glycolaldehyde [extracellular space] <=> glycolaldehyde [cytosol]

87. D-glucose transport via ABC system, EC 3.6.3.17
   ATP [cytosol] + D-glucose [extracellular space] + H2O [cytosol] => ADP [cytosol] + D-glucose [cytosol] + H+ [cytosol] + phosphate [cytosol]
   Genes: ((g.2986.peg.2643) and (g.2986.peg.2460) and (g.2986.peg.2553)) or ((g.2986.peg.3246 or g.2986.peg.2212))

88. D-glucose transport via PEP:Pyr PTS
   D-glucose [extracellular space] + Phosphoenolpyruvate [cytosol] => D-Glucose 6-phosphate [cytosol] + pyruvate [cytosol]
   Genes: ((g.2986.peg.438) and (g.2986.peg.438) and (g.2986.peg.438)) or ((g.2986.peg.438) and (g.2986.peg.192) and (g.2986.peg.438) and (g.2986.peg.9) and (g.2986.peg.438)) or ((g.2986.peg.4180) and (g.2986.peg.4180))

89. D-glucose transport in via proton symport
   D-glucose [extracellular space] + H+ [extracellular space] => D-glucose [cytosol] + H+ [cytosol]
   Genes: g.2986.peg.330

90. L-glutamine transport via ABC system, EC 3.6.3.21
   ATP [cytosol] + L-glutamine [extracellular space] + H2O [cytosol] => ADP [cytosol] + L-glutamine [cytosol] + H+ [cytosol] + phosphate [cytosol]
   Genes: (g.2986.peg.1223) and (g.2986.peg.1310)

91. L-glutamine reversible transport via proton symport
   L-glutamine [extracellular space] + H+ [extracellular space] <=> L-glutamine [cytosol] + H+ [cytosol]

92. Transport of L-Glutamine  via Sodium Symport, Reversible
   L-glutamine [extracellular space] + Sodium [extracellular space] => L-glutamine [cytosol] + Sodium [cytosol]
   Genes: g.2986.peg.1698

93. L-glutamate transport via proton symport, reversible
   L-glutamate(1-) [extracellular space] + H+ [extracellular space] <=> L-glutamate(1-) [cytosol] + H+ [cytosol]
   Genes: g.2986.peg.688 or g.2986.peg.1876

94. Glycyl-L-asparagine transport via ABC system
   ATP [cytosol] + Glycyl-L-asparagine [extracellular space] + H2O [cytosol] => ADP [cytosol] + Glycyl-L-asparagine [cytosol] + H+ [cytosol] + phosphate [cytosol]
   Genes: ((g.2986.peg.258 or g.2986.peg.170 or g.2986.peg.989 or g.2986.peg.495)) or ((g.2986.peg.129 or g.2986.peg.645 or g.2986.peg.762)) or ((g.2986.peg.929 or g.2986.peg.573 or g.2986.peg.286 or g.2986.peg.203)) or ((g.2986.peg.681 or g.2986.peg.88 or g.2986.peg.947 or g.2986.peg.485))

95. Glycyl-L-aspartate transport via ABC system
   ATP [cytosol] + Glycyl-L-aspartate [extracellular space] + H2O [cytosol] => ADP [cytosol] + Glycyl-L-aspartate [cytosol] + H+ [cytosol] + phosphate [cytosol]
   Genes: ((g.2986.peg.495 or g.2986.peg.989 or g.2986.peg.258 or g.2986.peg.170)) or ((g.2986.peg.762 or g.2986.peg.129 or g.2986.peg.645)) or ((g.2986.peg.929 or g.2986.peg.573 or g.2986.peg.286 or g.2986.peg.203)) or ((g.2986.peg.485 or g.2986.peg.947 or g.2986.peg.88 or g.2986.peg.681))

96. Glycine betaine transport via ABC system
   ATP [cytosol] + glycine betaine [extracellular space] + H2O [cytosol] => ADP [cytosol] + glycine betaine [cytosol] + H+ [cytosol] + phosphate [cytosol]
   Genes: ((g.2986.peg.2951) and (g.2986.peg.2143) and (g.2986.peg.2106)) or ((g.2986.peg.2951))

97. Glycine betaine transport via proton symport, reversible
   glycine betaine [extracellular space] + H+ [extracellular space] <=> glycine betaine [cytosol] + H+ [cytosol]
   Genes: g.2986.peg.2840

98. glycerol-3-phosphate transport in via proton symport
   Glycerol 3-phosphate [extracellular space] + H+ [extracellular space] <=> Glycerol 3-phosphate [cytosol] + H+ [cytosol]
   Genes: g.2986.peg.1867

99. Gly-Cys ABC transporter
   ATP [cytosol] + Gly-Cys [extracellular space] + H2O [cytosol] => ADP [cytosol] + Gly-Cys [cytosol] + H+ [cytosol] + phosphate [cytosol]
   Genes: ((g.2986.peg.495 or g.2986.peg.989 or g.2986.peg.170 or g.2986.peg.258)) or ((g.2986.peg.762 or g.2986.peg.645 or g.2986.peg.129)) or ((g.2986.peg.286 or g.2986.peg.929 or g.2986.peg.573 or g.2986.peg.203)) or ((g.2986.peg.681 or g.2986.peg.88 or g.2986.peg.947 or g.2986.peg.485))